Cholesterol metabolism in Streptococcus agalactiae CCUG 91
Subsystem of AGORA2 Streptococcus agalactiae CCUG 91, a genome-scale metabolic model of Streptococcus agalactiae CCUG 91, version 2.01. It holds 4 reactions and 3 genes.

1. Dimethylallyltranstransferase (DMATT), EC 2.5.1.1
   Dimethylallyl diphosphate + Isopentenyl diphosphate → Geranyl diphosphate + Diphosphate  (cytosol)
   Genes: unknown genes and SAG0049_RS116065
   Rhea 22411; KEGG R01658; MetaNetX MNXR97512

2. Geranyltranstransferase (GRTT), EC 2.5.1.10
   Geranyl diphosphate + Isopentenyl diphosphate → Farnesyl diphosphate + Diphosphate  (cytosol)
   Genes: unknown genes and SAG0049_RS116065) or SAG0049_RS116065
   Rhea 19364; KEGG R02003; MetaNetX MNXR99634

3. Farnesyltranstransferase (FRTT), EC 2.5.1.29
   Farnesyl diphosphate + Isopentenyl diphosphate → 2-trans,6-trans,10-trans-geranylgeranyl diphosphate(3-) + Diphosphate  (cytosol)
   Genes: SAG0049_RS112590
   MetaNetX MNXR55435

4. Farnesyltranstransferase (Trans, Trans, Cis-Geranylgeranyl Diphosphate-Generating) (FT), EC 2.5.1.-
   Farnesyl diphosphate + Isopentenyl diphosphate → Diphosphate + trans,trans,cis-Geranylgeranyl diphosphate  (cytosol)
   Genes: SAG0049_RS117050
   MetaNetX MNXR99666